One subsystem of Path2Models BMID000000142500, a genome-scale metabolic model of Streptococcus pyogenes A20: 17 reactions and 15 genes.
The model assigns no subsystems; reactions are grouped by the KEGG pathway of their KEGG reaction, so a group may be only a fragment of its pathway. Arrows are two-way because the pipeline did not curate directions.

1. D-fructose-1,6-bisphosphate D-glyceraldehyde-3-phosphate-lyase (glycerone-phosphate-forming), EC 4.1.2.13
   D-fructofuranose 1,6-bisphosphate(4-) <=> D-glyceraldehyde 3-phosphate + glycerone phosphate  (intracellular)
   Genes: A20_1652c

2. 2-dehydro-3-deoxy-D-gluconate-6-phosphate D-glyceraldehyde-3-phosphate-lyase, EC 4.1.2.-, 4.1.2.14
   pyruvate + D-glyceraldehyde 3-phosphate <=> 2-dehydro-3-deoxy-6-phosphonato-D-gluconate(3-)  (intracellular)
   Genes: A20_0569

3. ATP:2-dehydro-3-deoxy-D-gluconate 6-phosphotransferase, EC 2.7.1.45
   H(+) + 2-dehydro-3-deoxy-6-phosphonato-D-gluconate(3-) + ADP <=> ATP + 2-dehydro-3-deoxy-D-gluconate  (intracellular)
   Genes: A20_0568

4. 2-deoxy-D-ribose-5-phosphate acetaldehyde-lyase (D-glyceraldehyde-3-phosphate-forming), EC 4.1.2.4
   D-glyceraldehyde 3-phosphate + acetaldehyde <=> 2-deoxy-D-ribofuranose 5-phosphate(2-)  (intracellular)
   Genes: A20_1632c

5. 2-deoxy-D-ribose 1-phosphate 1,5-phosphomutase, EC 5.4.2.7
   2-deoxy-alpha-D-ribose 1-phosphate(2-) <=> 2-deoxy-D-ribofuranose 5-phosphate(2-)  (intracellular)
   Genes: A20_0737

6. Sedoheptulose-7-phosphate:D-glyceraldehyde-3-phosphate glycolaldehyde transferase, EC 2.2.1.1
   sedoheptulose 7-phosphate(2-) + D-glyceraldehyde 3-phosphate <=> D-xylulose 5-phosphate(2-) + D-ribose 5-phosphate  (intracellular)
   Genes: A20_1422c

7. ATP:D-ribose-5-phosphate diphosphotransferase, EC 2.7.6.1
   H(+) + AMP + 5-phosphoribosyl diphosphate <=> ATP + D-ribose 5-phosphate  (intracellular)
   Genes: A20_0051 or A20_0884c

8. D-Ribose 1,5-phosphomutase, EC 5.4.2.2, 5.4.2.7
   alpha-D-ribose 1-phosphate(2-) <=> D-ribose 5-phosphate  (intracellular)
   Genes: A20_0737 or A20_0974

9. D-ribose-5-phosphate aldose-ketose-isomerase, EC 5.3.1.20, 5.3.1.6
   D-ribulose 5-phosphate(2-) <=> D-ribose 5-phosphate  (intracellular)
   Genes: A20_0736

10. D-Ribulose-5-phosphate 3-epimerase, EC 5.1.3.1
   D-xylulose 5-phosphate(2-) <=> D-ribulose 5-phosphate(2-)  (intracellular)
   Genes: A20_0270

11. D-Fructose 6-phosphate:D-glyceraldehyde-3-phosphate glycolaldehyde transferase, EC 2.2.1.1
   D-xylulose 5-phosphate(2-) + D-erythrose 4-phosphate(2-) <=> D-glyceraldehyde 3-phosphate + beta-D-fructofuranose 6-phosphate(2-)  (intracellular)
   Genes: A20_1422c

12. sedoheptulose-7-phosphate:D-glyceraldehyde-3-phosphate glyceronetransferase, EC 2.2.1.2
   D-erythrose 4-phosphate(2-) + beta-D-fructofuranose 6-phosphate(2-) <=> sedoheptulose 7-phosphate(2-) + D-glyceraldehyde 3-phosphate  (intracellular)
   Genes: A20_1423c or A20_1709c

13. ATP:D-fructose-6-phosphate 1-phosphotransferase, EC 2.7.1.11
   H(+) + D-fructofuranose 1,6-bisphosphate(4-) + ADP <=> ATP + beta-D-fructofuranose 6-phosphate(2-)  (intracellular)
   Genes: A20_1023c

14. alpha-D-Glucose 6-phosphate ketol-isomerase, EC 5.3.1.9
   beta-D-fructofuranose 6-phosphate(2-) <=> alpha-D-glucose 6-phosphate(2-)  (intracellular)
   Genes: A20_0234

15. alpha-D-Glucose 6-phosphate ketol-isomerase, EC 5.1.3.15, 5.3.1.9
   alpha-D-glucose 6-phosphate(2-) <=> beta-D-glucose 6-phosphate(2-)  (intracellular)
   Genes: A20_0234

16. D-Fructose-1,6-bisphosphate 1-phosphohydrolase, EC 3.1.3.11
   H2O + D-fructofuranose 1,6-bisphosphate(4-) <=> beta-D-fructofuranose 6-phosphate(2-) + phosphate  (intracellular)
   Genes: A20_1023c

17. ADP:D-fructose-6-phosphate 1-phosphotransferase, EC 2.7.1.146
   H(+) + AMP + D-fructofuranose 1,6-bisphosphate(4-) <=> ADP + beta-D-fructofuranose 6-phosphate(2-)  (intracellular)
   Genes: A20_1023c

Subsystem: Pentose phosphate pathway